One subsystem of AGORA2 Yersinia enterocolitica NFO, a genome-scale metabolic model of Yersinia enterocolitica NFO, version 2.01: 21 reactions and 24 genes.

1. 1,4-beta-D-Glucan glucohydrolase, EC 3.2.1.21
   cellobiose + H2O => 2 D-glucose  (cytosol)
   Genes: NFO_RS20865 or NFO_RS16985 or NFO_RS21905
   MetaNetX MNXR6106

2. beta-glucosidase (methyl-alpha-D-glucoside), EC 3.2.1.21
   H2O + alpha-Methyl-D-glucoside <=> D-glucose + methanol  (cytosol)
   Genes: NFO_RS16985 or NFO_RS20865 or NFO_RS21905
   MetaNetX MNXR94312

3. beta-glucosidase, EC 3.2.1.21
   H2O + beta-Methylglucoside <=> D-glucose + methanol  (cytosol)
   Genes: NFO_RS21905 or NFO_RS16985 or NFO_RS20865
   MetaNetX MNXR94313

4. Sucrose:sucrose 1F-beta-D-fructosyltransferase
   2 Sucrose <=> 1F-beta-D-Fructosylsucrose + D-glucose  (cytosol)
   Genes: WP_026017890.1 or NFO_RS06255

5. beta-glucoside kinase, cellobiose kinase
   ATP + cellobiose => 6-Phospho-beta-D-glucosyl-(1,4)-D-glucose + ADP + H+  (cytosol)
   Genes: WP_019079788.1 or NFO_RS05800
   MetaNetX MNXR26477

6. beta-fructofuranosidase, EC 3.2.1.26
   H2O + Sucrose 6-phosphate => D-Fructose + D-Glucose 6-phosphate  (cytosol)
   Genes: NFO_RS11405
   MetaNetX MNXR82862

7. glycogen synthase (ADPGlc), EC 2.4.1.21
   ADP alpha-D-glucoside(2-) => ADP + Glycogen + H+  (cytosol)
   Genes: NFO_RS18225
   MetaNetX MNXR80378

8. glycogen phosphorylase
   Glycogen + phosphate => D-Glucose 1-phosphate  (cytosol)
   Genes: WP_019081553.1 or NFO_RS18175
   MetaNetX MNXR93939

9. 3 phospho D glyceroyl phosphate alpha D glucose 1 phosphate 6 phosphotransferase
   3-Phospho-D-glyceroyl phosphate + D-Glucose 1-phosphate <=> 3-Phospho-D-glycerate + Alpha-D-Glucose 1,6-bisphosphate  (cytosol)
   Genes: WP_019080294.1 or NFO_RS09345
   MetaNetX MNXR33785

10. Maltodextrin phosphorylase (maltopentaose), EC 2.4.1.1
   maltopentaose + phosphate <=> D-Glucose 1-phosphate + Maltotetraose  (cytosol)
   Genes: NFO_RS18175 or WP_019081553.1
   MetaNetX MNXR83380

11. Maltodextrin phosphorylase (maltohexaose), EC 2.4.1.1
   Maltohexaose + phosphate <=> D-Glucose 1-phosphate + maltopentaose  (cytosol)
   Genes: WP_019081553.1 or NFO_RS18175
   MetaNetX MNXR39735

12. Maltodextrin phosphorylase (maltoheptaose), EC 2.4.1.1
   maltoheptaose + phosphate <=> D-Glucose 1-phosphate + Maltohexaose  (cytosol)
   Genes: NFO_RS18175 or WP_019081553.1
   MetaNetX MNXR39736

13. Amylomaltase (maltohexaose), EC 2.4.1.25
   Maltose + Maltohexaose => D-glucose + maltoheptaose  (cytosol)
   Genes: NFO_RS18170
   MetaNetX MNXR94166

14. Amylomaltase (maltopentaose), EC 2.4.1.25
   Maltose + maltopentaose => D-glucose + Maltohexaose  (cytosol)
   Genes: NFO_RS18170
   MetaNetX MNXR94165

15. Amylomaltase (maltotetraose), EC 2.4.1.25
   Maltose + Maltotetraose => D-glucose + maltopentaose  (cytosol)
   Genes: NFO_RS18170
   MetaNetX MNXR94164

16. maltose-6-phosphate hydrolase, EC 3.2.1.122
   H2O + Maltose 6-phosphate => D-Glucose 6-phosphate + D-glucose  (cytosol)
   Genes: NFO_RS16580
   MetaNetX MNXR93691

17. maltose trehalose isomerase, EC 5.4.99.16
   Trehalose <=> Maltose  (cytosol)
   Genes: WP_019081176.1 or WP_019079283.1 or NFO_RS15340 or NFO_RS02555
   MetaNetX MNXR3648

18. Amylomaltase (maltotriose), EC 2.4.1.25
   Maltose + maltotriose => D-glucose + Maltotetraose  (cytosol)
   Genes: NFO_RS18170
   MetaNetX MNXR94163

19. Alpha-Glucosidase, EC 3.2.1.20
   H2O + Maltose => 2 D-glucose  (cytosol)
   Genes: (WP_019078966.1 or NFO_RS00580) or NFO_RS16465
   KEGG R00028; MetaNetX MNXR101350

20. trehalose-6-phosphate hydrolase, EC 3.2.1.93
   H2O + alpha,alpha-Trehalose 6-phosphate => D-Glucose 6-phosphate + D-glucose  (cytosol)
   Genes: NFO_RS07665
   MetaNetX MNXR93690

21. UDPglucose Pyrophosphohydrolase, EC 3.6.1.45, 3.6.1.8, 3.6.1.9
   H2O + UDPglucose => D-Glucose 1-phosphate + 2 H+ + UMP  (cytosol)
   Genes: NFO_RS15970
   KEGG R00287; MetaNetX MNXR105070

Genes: NFO_RS18170, NFO_RS20865, NFO_RS16985, NFO_RS21905, WP_019079788.1, NFO_RS05800, NFO_RS11405, WP_019080294.1, NFO_RS09345, WP_019081553.1, NFO_RS18175, NFO_RS18225, WP_019078966.1, NFO_RS00580, NFO_RS16465, NFO_RS16580, WP_019081176.1, WP_019079283.1, NFO_RS15340, NFO_RS02555, WP_026017890.1, NFO_RS06255, NFO_RS07665, NFO_RS15970

Subsystem: Starch and sucrose metabolism